One subsystem of YL2 (AGStecher/OMM12-Resource), a genome-scale metabolic model of Bifidobacterium animalis: 13 reactions and 5 genes.

1. ATP phosphohydrolase (disaccharide-importing), EC 3.6.3.18
   H2O [cytosol] + ATP [cytosol] + LACT [extracellular space] → H+ [cytosol] + ADP [cytosol] + Phosphate [cytosol] + LACT [cytosol]
   Genes: QQQ90957_1

2. Lactose galactohydrolase, EC 3.2.1.23
   H2O + LACT → D-Glucose + Galactose  (cytosol)
   Genes: QQQ90466_1 or QQQ91062_1

3. Lactose galactohydrolase, EC 3.2.1.23
   H2O + LACT → Galactose + ALPHA-D-GLUCOSE  (cytosol)
   Genes: QQQ90466_1 or QQQ91062_1

4. Lactose galactohydrolase, EC 3.2.1.108
   H2O + LACT → beta D-Galactose + ALPHA-D-GLUCOSE  (cytosol)
   Genes: QQQ90466_1 or QQQ91062_1

5. Lactase, EC 3.2.1.108
   H2O + LACT → beta-D-Glucose + beta D-Galactose  (cytosol)
   Genes: QQQ90466_1 or QQQ91062_1

6. ATP phosphohydrolase (disaccharide-importing), EC 3.6.3.18, 7.5.2.2
   H2O [cytosol] + ATP [cytosol] + Amylotriose [extracellular space] → H+ [cytosol] + ADP [cytosol] + Phosphate [cytosol] + Amylotriose [cytosol]
   Genes: QQQ90957_1

7. ATP phosphohydrolase (disaccharide-importing), EC 3.6.3.18
   H2O [cytosol] + ATP [cytosol] + Maltoheptaose [extracellular space] → H+ [cytosol] + ADP [cytosol] + Phosphate [cytosol] + Maltoheptaose [cytosol]
   Genes: QQQ90946_1 or QQQ90957_1

8. ATP phosphohydrolase (disaccharide-importing), EC 3.6.3.18
   H2O [cytosol] + ATP [cytosol] + TRHL [extracellular space] → H+ [cytosol] + ADP [cytosol] + Phosphate [cytosol] + TRHL [cytosol]
   Genes: QQQ90922_1 or QQQ90946_1 or QQQ90957_1

9. ATP phosphohydrolase (disaccharide-importing), EC 3.6.3.18
   H2O [cytosol] + ATP [cytosol] + Stachyose [extracellular space] → H+ [cytosol] + ADP [cytosol] + Phosphate [cytosol] + Stachyose [cytosol]
   Genes: QQQ90946_1 or QQQ90957_1

10. ATP phosphohydrolase (lbeta-lactose importing), EC 3.6.3.18, 7.5.2.2
   H2O [cytosol] + ATP [cytosol] + beta-Lactose [extracellular space] → H+ [cytosol] + ADP [cytosol] + Phosphate [cytosol] + beta-Lactose [cytosol]
   Genes: QQQ90957_1

11. Lactose galactohydrolase, EC 3.2.1.108
   H2O + beta-Lactose → beta-D-Glucose + beta D-Galactose  (cytosol)
   Genes: QQQ90466_1 or QQQ91062_1

12. Lactose galactohydrolase, EC 3.2.1.108
   H2O + beta-Lactose → D-Glucose + Galactose  (cytosol)
   Genes: QQQ90466_1 or QQQ91062_1

13. Lacto-N-biose ABC transporter, EC 3.6.3.18, 7.5.2.2
   H2O [cytosol] + ATP [cytosol] + Lacto-N-biose [extracellular space] → H+ [cytosol] + ADP [cytosol] + Phosphate [cytosol] + Lacto-N-biose [cytosol]
   Genes: QQQ90957_1

Genes: QQQ90466_1, QQQ91062_1, QQQ90957_1, QQQ90946_1, QQQ90922_1

Subsystem: LNT-DEGRADATION